One subsystem of AGORA2 Erysipelotrichaceae nov ERR171269, a genome-scale metabolic model of Erysipelotrichaceae nov ERR171269, version 2.01: 12 reactions and 22 genes.

reaction | equation | compartment | EC | gene rule | PMID
CDPglucose 4,6-hydro-lyase | CDPglucose => CDP-4-dehydro-6-deoxy-D-glucose + H2O | cytosol | 4.2.1.45 | ERR171269.contigs.RAST.CDS.751 | -
UDP-N-Acetylglucosamine Diphosphorylase | N-Acetyl-D-glucosamine 1-phosphate + H+ + UTP => Diphosphate + UDP-N-acetyl-alpha-D-glucosamine(2-) | cytosol | 2.7.7.23 | ERR171269.contigs.RAST.CDS.3090 and ERR171269.contigs.RAST.CDS.3090 | -
UDP-N-acetylglucosamine 2-epimerase | UDP-N-acetyl-alpha-D-glucosamine(2-) <=> UDP-N-acetyl-D-mannosamine | cytosol | 5.1.3.14 | ERR171269.contigs.RAST.CDS.1243 or ERR171269.contigs.RAST.CDS.747 or ERR171269.contigs.RAST.CDS.773 | -
beta-1,4-N-acetylmannosaminyltransferase | UDP-N-acetyl-D-mannosamine + Undecaprenyl diphospho N-acetyl-glucosamine <=> N-Acetyl-beta-D-mannosaminyl-1,4-N-acetyl-D- glucosaminyldiphosphoundecaprenol + H+ + UDP | cytosol | 2.4.1.187 | ERR171269.contigs.RAST.CDS.1246 | -
UDP-N-acetyl-D-glucosamine 2-epimerase (Hydrolysis) | H2O + UDP-N-acetyl-alpha-D-glucosamine(2-) <=> N-acetyl-D-mannosamine + H+ + UDP | cytosol | 3.2.1.183, 5.1.3.14, 5.1.3.7 | ERR171269.contigs.RAST.CDS.1243 or ERR171269.contigs.RAST.CDS.747 or ERR171269.contigs.RAST.CDS.773 | -
N-Acetyl-D-Mannosamine Kinase | N-acetyl-D-mannosamine + ATP => N-acetyl-D-mannosamine 6-phosphate(2-) + ADP + H+ | cytosol | 2.7.1.60 | ERR171269.contigs.RAST.CDS.2831 or ERR171269.contigs.RAST.CDS.401 | -
N-acetylmannosamine 6-phosphate epimerase | N-acetyl-D-mannosamine 6-phosphate(2-) <=> N-acetyl-D-glucosamine 6-phosphate(2-) | cytosol | 5.1.3.9 | ERR171269.contigs.RAST.CDS.125 or ERR171269.contigs.RAST.CDS.4923 | -
N-Acetylglucosamine-6-Phosphate Deacetylase | N-acetyl-D-glucosamine 6-phosphate(2-) + H2O => Acetate + D-Glucosamine 6-phosphate | cytosol | 3.5.1.25 | ERR171269.contigs.RAST.CDS.1369 or ERR171269.contigs.RAST.CDS.2366 or ERR171269.contigs.RAST.CDS.3238 | -
Glucosamine-6-Phosphate Deaminase | D-Glucosamine 6-phosphate + H2O => D-Fructose 6-phosphate + Ammonium | cytosol | 3.5.99.6 | ERR171269.contigs.RAST.CDS.2661 or ERR171269.contigs.RAST.CDS.2373 or ERR171269.contigs.RAST.CDS.733 or ERR171269.contigs.RAST.CDS.732 or ERR171269.contigs.RAST.CDS.730 | -
Glutamine-Fructose-6-Phosphate Transaminase | D-Fructose 6-phosphate + L-glutamine => D-Glucosamine 6-phosphate + L-glutamate | cytosol | 2.6.1.16 | ERR171269.contigs.RAST.CDS.878 | -
UDP-N-Acetylglucosamine 4-Epimerase | UDP-N-acetyl-alpha-D-glucosamine(2-) <=> UDP-N-acetyl-D-galactosamine(2-) | cytosol | 5.1.3.7 | ERR171269.contigs.RAST.CDS.752 or ERR171269.contigs.RAST.CDS.2622 | -
UDP-N-acetylglucosamine 1-carboxyvinyltransferase (EC 2.5.1.7) | Phosphoenolpyruvate + UDP-N-acetyl-alpha-D-glucosamine(2-) <=> phosphate + UDP-N-acetyl-3-O-(1-carboxyvinyl)-D-glucosamine | cytosol | 2.5.1.7 | ERR171269.contigs.RAST.CDS.3109 | -

Subsystem: Aminosugar metabolism